2-Acyl-sn-glycero-3-phosphoglycerol (N-C18:0) metabolism (SMP0685366)

Organism: Alistipes finegoldii
Category: Metabolite Pathway / Metabolic
Propagated by homology from SMP0653541

Description:
The metabolism of 1-Acyl-sn-glycero-3-phosphoethanolamine compounds represents a tightly coordinated sequence of biosynthetic and degradative processes that connect lipid metabolism with central carbon pathways such as glycolysis. The pathway typically begins with the formation of glycerol 3-phosphate, generated through the NADPH-dependent reduction of dihydroxyacetone phosphate (DHAP) by glycerol-3-phosphate dehydrogenase, linking the lipid pathway to glycolytic intermediates. This glycerol 3-phosphate then serves as a foundational scaffold for phospholipid biosynthesis. In the first acylation step, glycerol-3-phosphate acyltransferase transfers an acyl group from a corresponding acyl-CoA (such as lauroyl-, myristoyl-, or palmitoyl-CoA) to the sn-1 position, producing a lysophosphatidic acid (LysoPA) species. A second acyl chain, typically unsaturated, is added at the sn-2 position by 1-acylglycerol-3-phosphate O-acyltransferase, forming a fully acylated phosphatidic acid (PA). This PA is then activated by CDP-diglyceride synthetase using cytidine triphosphate (CTP) to yield CDP-diacylglycerol (CDP-DG), a key intermediate in the biosynthesis of phospholipids. Through the action of phosphatidylserine synthase, L-serine is incorporated to form phosphatidylserine (PS), which is subsequently decarboxylated by phosphatidylserine decarboxylase to produce phosphatidylethanolamine (PE). This PE can then undergo N-acylation of its ethanolamine headgroup, catalyzed by phospholipase A1, which transfers an additional acyl group (often saturated) from an acyl-CoA to form 1-Acyl-sn-glycero-3-phosphoethanolamine (N-acyl-PE). At this point, the N-acyl-PE molecule may function as a membrane-associated signaling or structural lipid. However, it can also be routed back into central metabolism. Glycerophosphoryl diester phosphodiesterase hydrolyzes the compound to yield 1-acyl-sn-glycerol 3-phosphate, ethanolamine, and a proton. The liberated ethanolamine is further catabolized by ethanolamine ammonia-lyase, which converts it into acetaldehyde and ammonia. Acetaldehyde is then oxidized by acetaldehyde dehydrogenase in the presence of NAD⁺ and Coenzyme A to form acetyl-CoA, a core metabolic intermediate that feeds directly into the TCA cycle or glycolysis via the acetyl-CoA.